Path2Models BMID000000141420: Methane metabolism
Organism: Pseudonocardia dioxanivorans (strain ATCC 55486 / DSM 44775 / JCM 13855 / CB1190)
40 reactions and 150 genes.
The model assigns no subsystems; reactions are grouped by the KEGG pathway of their KEGG reaction, so a group may be only a fragment of its pathway. Arrows are two-way because the pipeline did not curate directions.

reaction | equation | compartment | EC | gene rule | PMID
D-fructose-1,6-bisphosphate D-glyceraldehyde-3-phosphate-lyase (glycerone-phosphate-forming) | D-fructofuranose 1,6-bisphosphate(4-) <-> D-glyceraldehyde 3-phosphate + glycerone phosphate | intracellular | 4.1.2.13 | Psed_4872 or Psed_6248 or Psed_6523 or MetaCyc_GHMF_6293_MONOMER or MetaCyc_GHMF_6296_MONOMER or MetaCyc_GHMF_6302_MONOMER or MetaCyc_GHMF_6578_MONOMER | -
ATP:glycerone phosphotransferase | H(+) + ADP + glycerone phosphate <-> ATP + glycerone | intracellular | 2.7.1.29 | Psed_2972 or Psed_2973 or MetaCyc_GHMF_3009_MONOMER or MetaCyc_GHMF_3008_MONOMER | -
ATP:D-fructose-6-phosphate 1-phosphotransferase | H(+) + D-fructofuranose 1,6-bisphosphate(4-) + ADP <-> ATP + beta-D-fructofuranose 6-phosphate(2-) | intracellular | 2.7.1.11 | Psed_1584 or Psed_1644 or Psed_0960 or Psed_1418 or MetaCyc_GHMF_1669_MONOMER or MetaCyc_GHMF_1609_MONOMER | -
D-Fructose-1,6-bisphosphate 1-phosphohydrolase | H2O + D-fructofuranose 1,6-bisphosphate(4-) <-> beta-D-fructofuranose 6-phosphate(2-) + phosphate | intracellular | 3.1.3.11 | Psed_0960 or Psed_1418 or Psed_1584 or Psed_1644 or MetaCyc_GHMF_981_MONOMER or MetaCyc_GHMF_1442_MONOMER | -
3-Phosphoserine:2-oxoglutarate aminotransferase | 2-oxoglutarate + O-phospho-L-serine <-> 3-phospho-hydroxypyruvate + L-glutamate | intracellular | 2.6.1.52 | Psed_0609 or MetaCyc_GHMF_627_MONOMER | -
3-Phospho-D-glycerate:NAD+ 2-oxidoreductase | H(+) + NADH(2-) + 3-phospho-hydroxypyruvate <-> 3-phospho-D-glycerate + NAD(+) | intracellular | 1.1.1.95 | Psed_1825 or MetaCyc_GHMF_1851_MONOMER or MetaCyc_GHMF_3750_MONOMER | -
2-Phospho-D-glycerate 2,3-phosphomutase | 3-phospho-D-glycerate <-> 2-phospho-D-glycerate | intracellular | 5.4.2.1, 5.4.2.4 | Psed_0167 or Psed_2006 or Psed_2883 or Psed_2934 or Psed_5148 or Psed_5640 or Psed_6291 or MetaCyc_GHMF_170_MONOMER or MetaCyc_GHMF_2036_MONOMER or MetaCyc_GHMF_2367_MONOMER or MetaCyc_GHMF_2564_MONOMER or MetaCyc_GHMF_2918_MONOMER or MetaCyc_GHMF_2969_MONOMER or MetaCyc_GHMF_5136_MONOMER or MetaCyc_GHMF_5164_MONOMER or MetaCyc_GHMF_5198_MONOMER or MetaCyc_GHMF_5665_MONOMER or MetaCyc_GHMF_6345_MONOMER | -
2-phospho-D-glycerate hydro-lyase (phosphoenolpyruvate-forming) | H2O + phosphoenolpyruvate <-> 2-phospho-D-glycerate | intracellular | 4.2.1.11 | Psed_0896 or MetaCyc_GHMF_917_MONOMER | -
ATP:(R)-glycerate 2-phosphotransferase | H(+) + 2-phospho-D-glycerate + ADP <-> D-glycerate + ATP | intracellular | 2.7.1.165, 2.7.1.31 | MetaCyc_GHMF_7032_MONOMER | -
(S)-malate:NAD+ oxidoreductase | H(+) + NADH(2-) + oxaloacetate <-> NAD(+) + (S)-malate | intracellular | 1.1.1.299, 1.1.1.37, 1.1.1.38 | Psed_2085 or Psed_2875 or MetaCyc_GHMF_6382_MONOMER | -
(S)-Malate:CoA ligase (ADP-forming) | CoA + ATP + (S)-malate <-> (S)-malyl-CoA + ADP + phosphate | intracellular | 6.2.1.9 | MetaCyc_GHMF_5381_MONOMER | -
(3S)-3-carboxy-3-hydroxypropanoyl-CoA glyoxylate-lyase (acetyl-CoA-forming) | acetyl-CoA(4-) + glyoxylate <-> (S)-malyl-CoA | intracellular | 4.1.3.24 | MetaCyc_GHMF_2091_MONOMER | -
Formaldehyde:NAD+ oxidoreductase | H2O + formaldehyde + NAD(+) <-> 2 H(+) + NADH(2-) + formate | intracellular | 1.2.1.22, 1.2.1.24, 1.2.1.3, 1.2.1.32, 1.2.1.46, 1.5.1.12 | Psed_3460 or MetaCyc_GHMF_3496_MONOMER | -
Formate:NAD+ oxidoreductase | formate + NAD(+) <-> NADH(2-) + CO(2) | intracellular | 1.2.1.2 | Psed_2417 or Psed_2418 or Psed_3041 or Psed_3042 or Psed_3043 or Psed_3044 or Psed_3298 or MetaCyc_GHMF_3079_MONOMER | -
phosphate:oxaloacetate carboxy-lyase (adding phosphate;phosphoenolpyruvate-forming) | H(+) + oxaloacetate + phosphate <-> CO(2) + H2O + phosphoenolpyruvate | intracellular | 4.1.1.31 | Psed_6164 or Psed_6619 | -
carbon-monoxide,water:ferredoxin oxidoreductase | CO(2) + reduced ferredoxin <-> oxidized ferredoxin + H2O + carbon monoxide(1+) | intracellular | 1.2.7.4 | Psed_1762 or Psed_2251 or Psed_2500 or Psed_2561 or Psed_2652 or Psed_2653 or Psed_2654 or Psed_2656 or Psed_2657 or Psed_2658 or Psed_2960 or Psed_5674 or Psed_5676 or Psed_5697 or Psed_5698 or Psed_5930 or Psed_5931 or Psed_6215 or Psed_6470 or Psed_6471 or Psed_6474 or Psed_6475 | -
carbon monoxide dehydrogenase/acetyl-CoA synthase (CODH/ACS) | H(+) + acetyl-CoA(4-) + 5,6,7,8-tetrahydromethanopterin(3-) <-> CoA + 5-methyl-5,6,7,8-tetrahydromethanopterin + carbon monoxide(1+) | intracellular | 1.2.7.4, 1.2.99.2, 2.1.1.245, 2.3.1.-, 2.3.1.169 | Psed_1762 or Psed_2251 or Psed_2500 or Psed_2561 or Psed_2652 or Psed_2653 or Psed_2654 or Psed_2656 or Psed_2657 or Psed_2658 or Psed_2960 or Psed_5674 or Psed_5676 or Psed_5697 or Psed_5698 or Psed_5930 or Psed_5931 or Psed_6215 or Psed_6470 or Psed_6471 or Psed_6474 or Psed_6475 | -
pyruvate:ferredoxin 2-oxidoreductase (CoA-acetylating) | H(+) + CO(2) + reduced ferredoxin + acetyl-CoA(4-) <-> CoA + oxidized ferredoxin + pyruvate | intracellular | 1.2.7.-, 1.2.7.1 | Psed_0136 or Psed_2074 or Psed_2075 or Psed_2141 or Psed_3075 or Psed_3076 or Psed_3077 or Psed_3308 or Psed_3707 or Psed_3708 or Psed_3710 or Psed_3712 or Psed_3727 or Psed_3728 or Psed_3930 or Psed_4565 or Psed_4973 or Psed_4974 or Psed_5273 or Psed_6608 or Psed_6609 or Psed_6610 or MetaCyc_GHMF_4027_MONOMER | -
ATP:pyruvate,water phosphotransferase | H2O + pyruvate + ATP <-> 2 H(+) + AMP + phosphoenolpyruvate + phosphate | intracellular | 2.7.9.2 | Psed_2514 or Psed_2515 or Psed_2944 or Psed_2869 or MetaCyc_GHMF_2550_MONOMER or MetaCyc_GHMF_2980_MONOMER | -
(2R)-O-phospho-3-sulfolactate sulfo-lyase | (2R)-2-O-phosphonato-3-sulfonatolactate(4-) <-> phosphoenolpyruvate + HSO(3)(-) | intracellular | 4.4.1.19 | Psed_1619 or Psed_6288 or MetaCyc_GHMF_1644_MONOMER or MetaCyc_GHMF_6342_MONOMER | -
formate:NADP+ oxidoreductase | formate + NADP(+) <-> CO(2) + NADPH | intracellular | 1.2.1.2, 1.2.1.43 | Psed_2417 or Psed_2418 or Psed_3041 or Psed_3042 or Psed_3043 or Psed_3044 or Psed_3298 or MetaCyc_GHMF_3079_MONOMER | -
S-(hydroxymethyl)glutathione dehydrogenase | H(+) + NADH(2-) + S-formylglutathionate(1-) <-> S-(hydroxymethyl)glutathione(1-) + NAD(+) | intracellular | 1.-.-.-, 1.1.1.284 | Psed_1492 or Psed_5453 | -
S-(hydroxymethyl)glutathione synthase | formaldehyde + glutathione <-> S-(hydroxymethyl)glutathione(1-) | intracellular | 4.4.1.22 | - | -
Methane,NADH:oxygen oxidoreductase (hydroxylating) | H(+) + NADH(2-) + dioxygen + methane <-> methanol + H2O + NAD(+) | intracellular | 1.14.13.25 | Psed_0629 or Psed_0631 | -
methanol:NAD+ oxidoreductase | H(+) + NADH(2-) + formaldehyde <-> methanol + NAD(+) | intracellular | 1.1.1.244 | Psed_2714 or Psed_4106 or Psed_5515 | -
Methanol:oxygen oxidereductase | hydrogen peroxide + formaldehyde <-> methanol + dioxygen | intracellular | 1.1.3.13 | Psed_2714 or Psed_4106 or Psed_5515 | -
methanol:ferricytochrome-c oxidoreductase | 2 H(+) + 2 ferrocytochrome c + formaldehyde <-> methanol + 2 ferricytochrome c | intracellular | 1.1.2.7 | Psed_2714 or Psed_4106 or Psed_5515 | -
S-Formylglutathione hydrolase | H2O + S-formylglutathionate(1-) <-> H(+) + formate + glutathione | intracellular | 3.1.2.12 | - | -
L-glutamate:coenzyme F420-0 ligase (GDP-forming) | H(+) + F420-0(2-) + GTP + L-glutamate <-> H(+) + coenzyme F420-1(3-) + GDP(2-) + phosphate | intracellular | 6.3.2.31 | Psed_5207 | -
L-glutamate:coenzyme F420-1 ligase (GDP-forming) | H(+) + coenzyme F420-1(3-) + GTP + L-glutamate <-> H(+) + GDP(2-) + coenzyme gamma-F420-2(4-) + phosphate | intracellular | 6.3.2.34 | Psed_5207 | -
O-phospho-L-serine phosphohydrolase | H2O + O-phospho-L-serine <-> L-serine + phosphate | intracellular | 3.1.3.2, 3.1.3.26, 3.1.3.3, 3.1.3.8 | Psed_1496 or MetaCyc_GHMF_1520_MONOMER | -
L-Serine:glyoxylate aminotransferase | L-serine + glyoxylate <-> glycine + 3-hydroxypyruvate | intracellular | 2.6.1.45 | Psed_1785 or Psed_1674 or Psed_2550 or MetaCyc_GHMF_1811_MONOMER | -
5,10-Methylenetetrahydrofolate:glycine hydroxymethyltransferase | (6R)-5,10-methylenetetrahydrofolate + H2O + glycine <-> L-serine + (6S)-5,6,7,8-tetrahydrofolate | intracellular | 2.1.2.1 | Psed_1674 or Psed_2550 or Psed_2552 or Psed_3378 or MetaCyc_GHMF_1700_MONOMER or MetaCyc_GHMF_2585_MONOMER | -
5,10-methylenetetrahydromethanopterin:glycine hydroxymethyltransferase | H2O + glycine + 5,10-methylenetetrahydromethanopterin(3-) <-> L-serine + 5,6,7,8-tetrahydromethanopterin(3-) | intracellular | 2.1.2.-, 2.1.2.1 | Psed_1674 or Psed_2550 | -
ATP:acetate phosphotransferase | acetyl phosphate(2-) + ADP <-> acetate + ATP | intracellular | 2.7.2.1, 2.7.2.15 | Psed_4838 or MetaCyc_GHMF_4885_MONOMER | -
Acetate:CoA ligase (AMP-forming) | diphosphate(3-) + AMP + acetyl-CoA(4-) <-> CoA + acetate + ATP | intracellular | 6.2.1.1 | Psed_0407 or Psed_2717 or Psed_4795 or MetaCyc_GHMF_417_MONOMER or MetaCyc_GHMF_577_MONOMER or MetaCyc_GHMF_4838_MONOMER | -
(2S)-lactyl-2-diphospho-5'-guanosine:7,8-didemethyl-8-hydroxy-5-deazariboflavin lactylphosphotransferase | H(+) + GMP(3-) + F420-0(2-) <-> 7,8-didemethyl-8-hydroxy-5-deazariboflavin + L-lactyl-2-diphospho-5'-guanosine | intracellular | 2.7.8.28 | Psed_1331 or Psed_5208 or MetaCyc_GHMF_1355_MONOMER or MetaCyc_GHMF_5258_MONOMER | -
4-hydroxyphenylpyruvate:5-amino-6-(D-ribitylamino)uracil 4-hydroxybenzyltransferase | 3 H(+) + NH4(+) + 7,8-didemethyl-8-hydroxy-5-deazariboflavin + oxalate(2-) + 2 5'-deoxyadenosine + 2 L-methionine zwitterion <-> H(+) + 3-(4-hydroxyphenyl)pyruvate + 2 S-adenosyl-L-methionine + H2O + 5-amino-6-(D-ribitylamino)uracil | intracellular | 2.5.1.77 | MetaCyc_GHMF_5357_MONOMER | -
GTP:2-phospho-L-lactate guanylyltransferase | H(+) + (2S)-2-phospholactate + GTP <-> diphosphate(3-) + L-lactyl-2-diphospho-5'-guanosine | intracellular | 2.7.7.68 | Psed_1837 or MetaCyc_GHMF_1865_MONOMER | -
acetyl-CoA:phosphate acetyltransferase | CoA + acetyl phosphate(2-) <-> acetyl-CoA(4-) + phosphate | intracellular | 2.3.1.8 | - | -

Genes: Psed_4872, Psed_6248, Psed_6523, MetaCyc_GHMF_6293_MONOMER, MetaCyc_GHMF_6296_MONOMER, MetaCyc_GHMF_6302_MONOMER, MetaCyc_GHMF_6578_MONOMER, Psed_0896, MetaCyc_GHMF_917_MONOMER, Psed_0167, Psed_2006, Psed_2883, Psed_2934, Psed_5148, Psed_5640, Psed_6291, MetaCyc_GHMF_170_MONOMER, MetaCyc_GHMF_2036_MONOMER, MetaCyc_GHMF_2367_MONOMER, MetaCyc_GHMF_2564_MONOMER, MetaCyc_GHMF_2918_MONOMER, MetaCyc_GHMF_2969_MONOMER, MetaCyc_GHMF_5136_MONOMER, MetaCyc_GHMF_5164_MONOMER, MetaCyc_GHMF_5198_MONOMER, MetaCyc_GHMF_5665_MONOMER, MetaCyc_GHMF_6345_MONOMER, Psed_1584, Psed_1644, Psed_0960, Psed_1418, MetaCyc_GHMF_1669_MONOMER, MetaCyc_GHMF_1609_MONOMER, MetaCyc_GHMF_981_MONOMER, MetaCyc_GHMF_1442_MONOMER, Psed_0407, Psed_2717, Psed_4795, MetaCyc_GHMF_417_MONOMER, MetaCyc_GHMF_577_MONOMER, MetaCyc_GHMF_4838_MONOMER, Psed_2085, Psed_2875, MetaCyc_GHMF_6382_MONOMER, Psed_1785, Psed_1674, Psed_2550, MetaCyc_GHMF_1811_MONOMER, Psed_1825, MetaCyc_GHMF_1851_MONOMER, MetaCyc_GHMF_3750_MONOMER, Psed_0609, MetaCyc_GHMF_627_MONOMER, Psed_1496, MetaCyc_GHMF_1520_MONOMER, Psed_2552, Psed_3378, MetaCyc_GHMF_1700_MONOMER, MetaCyc_GHMF_2585_MONOMER, Psed_4838, MetaCyc_GHMF_4885_MONOMER, Psed_2972, Psed_2973, MetaCyc_GHMF_3009_MONOMER, MetaCyc_GHMF_3008_MONOMER, Psed_6164, Psed_6619, Psed_2514, Psed_2515, Psed_2944, Psed_2869, MetaCyc_GHMF_2550_MONOMER, MetaCyc_GHMF_2980_MONOMER, Psed_3460, MetaCyc_GHMF_3496_MONOMER, Psed_2417, Psed_2418, Psed_3041, Psed_3042, Psed_3043, Psed_3044, Psed_3298, MetaCyc_GHMF_3079_MONOMER, Psed_1762, Psed_2251, Psed_2500, Psed_2561, Psed_2652, Psed_2653, Psed_2654, Psed_2656, Psed_2657, Psed_2658, Psed_2960, Psed_5674, Psed_5676, Psed_5697, Psed_5698, Psed_5930, Psed_5931, Psed_6215, Psed_6470, Psed_6471, Psed_6474, Psed_6475, Psed_1492, Psed_5453, Psed_0629, Psed_0631, Psed_1619, Psed_6288, MetaCyc_GHMF_1644_MONOMER, MetaCyc_GHMF_6342_MONOMER, Psed_1331, Psed_5208, MetaCyc_GHMF_1355_MONOMER, MetaCyc_GHMF_5258_MONOMER, Psed_1837, MetaCyc_GHMF_1865_MONOMER, Psed_5207, Psed_2714, Psed_4106, Psed_5515, Psed_0136, Psed_2074, Psed_2075, Psed_2141, Psed_3075, Psed_3076, Psed_3077, Psed_3308, Psed_3707, Psed_3708, Psed_3710, Psed_3712, Psed_3727, Psed_3728, Psed_3930, Psed_4565, Psed_4973, Psed_4974, Psed_5273, Psed_6608, Psed_6609, Psed_6610, MetaCyc_GHMF_4027_MONOMER, MetaCyc_GHMF_5357_MONOMER, MetaCyc_GHMF_7032_MONOMER, MetaCyc_GHMF_5381_MONOMER, MetaCyc_GHMF_2091_MONOMER